One subsystem of Ralstonia solanacearum GMI1000 SEED model (ModelSEED/ProjectNotebooks), a genome-scale metabolic model of Ralstonia pseudosolanacearum GMI1000: 9 reactions and 10 genes.

reaction | equation | compartment | EC | gene rule | PMID
N2-Acetyl-L-ornithine:2-oxoglutarate aminotransferase | 2-Oxoglutarate + N-Acetylornithine ⇌ L-Glutamate + 2-Acetamido-5-oxopentanoate | cytosol | 2.6.1.11 | (peg.159) or (peg.2435) | -
Acetyl-CoA:L-glutamate N-acetyltransferase | Acetyl-CoA + L-Glutamate → CoA + H+ + N-Acetyl-L-glutamate | cytosol | 2.3.1.1 | peg.2833 | -
N2-Acetyl-L-ornithine:L-glutamate N-acetyltransferase | L-Glutamate + N-Acetylornithine ⇌ Ornithine + N-Acetyl-L-glutamate | cytosol | 2.3.1.35 | peg.2833 | -
Carbamoyl-phosphate:L-ornithine carbamoyltransferase | Ornithine + Carbamoylphosphate → Phosphate + 2 H+ + Citrulline | cytosol | 2.1.3.3 | peg.2554 | -
L-Citrulline:L-aspartate ligase (AMP-forming) | ATP + L-Aspartate + Citrulline ⇌ PPi + AMP + L-Argininosuccinate | cytosol | 6.3.4.5 | peg.2553 | -
N-(L-Argininosuccinate) arginie-lyase | L-Argininosuccinate ⇌ L-Arginine + Fumarate | cytosol | 4.3.2.1 | peg.2363 | -
N2-Acetyl-L-ornithine amidohydrolase | H2O + N-Acetylornithine ⇌ Acetate + Ornithine | cytosol | 3.5.1.14 | peg.1641 | -
ATP:N-acetyl-L-glutamate 5-phosphotransferase | ATP + H+ + N-Acetyl-L-glutamate ⇌ ADP + n-acetylglutamyl-phosphate | cytosol | 2.7.2.8 | (peg.1250) or (peg.33) | -
N-Acetyl-L-glutamate-5-semialdehyde:NADP+ 5-oxidoreductase | NADPH + n-acetylglutamyl-phosphate → NADP + Phosphate + 2-Acetamido-5-oxopentanoate | cytosol | 1.2.1.38 | peg.142 | -

Genes: peg.2363, peg.159, peg.2435, peg.2833, peg.142, peg.2553, peg.2554, peg.1641, peg.1250, peg.33

Subsystem: Arginine Biosynthesis